Purine metabolism - Escherichia coli O145:H28 RM13514 (EHEC)
KEGG pathway ecoo00230
Organism: Escherichia coli O145:H28 RM13514 (EHEC) (Prokaryotes > Bacteria > Enterobacteria > Escherichia)
The steps and any description are KEGG's general ones. This genome's genes are matched to them by orthology.
Class: Metabolism > Nucleotide metabolism

De novo purine biosynthesis, PRPP + glutamine => IMP (module M00048, complete in this genome)
(1) 5-Phospho-alpha-D-ribose 1-diphosphate + L-Glutamine => 5-Phosphoribosylamine. 5-Phosphoribosylamine + Diphosphate + L-Glutamate <=> L-Glutamine + 5-Phospho-alpha-D-ribose 1-diphosphate + H2O (R01072, EC 2.4.2.14). Catalysed by amidophosphoribosyltransferase: purF (ECRM13514_3069).
(2) 5-Phosphoribosylamine => 5'-Phosphoribosylglycinamide. ATP + 5-Phosphoribosylamine + Glycine <=> ADP + Orthophosphate + 5'-Phosphoribosylglycinamide (R04144, EC 6.3.4.13). Catalysed by phosphoribosylamine---glycine ligase: purD (ECRM13514_5127).
(3) 5'-Phosphoribosylglycinamide => 5'-Phosphoribosyl-N-formylglycinamide. 10-Formyltetrahydrofolate + 5'-Phosphoribosylglycinamide <=> Tetrahydrofolate + 5'-Phosphoribosyl-N-formylglycinamide (R04325, EC 2.1.2.2). Catalysed by phosphoribosylglycinamide formyltransferase 1: purN (ECRM13514_3324). Alternatively: Formate + ATP + 5'-Phosphoribosylglycinamide <=> ADP + Orthophosphate + 5'-Phosphoribosyl-N-formylglycinamide (R06974, EC 6.3.1.21). Catalysed by phosphoribosylglycinamide formyltransferase 2: purT (ECRM13514_2357).
(4) 5'-Phosphoribosyl-N-formylglycinamide => 2-(Formamido)-N1-(5'-phosphoribosyl)acetamidine. ATP + 5'-Phosphoribosyl-N-formylglycinamide + L-Glutamine + H2O <=> ADP + Orthophosphate + 2-(Formamido)-N1-(5'-phosphoribosyl)acetamidine + L-Glutamate (R04463, EC 6.3.5.3). Catalysed by phosphoribosylformylglycinamidine synthase: purL (ECRM13514_3384).
(5) 2-(Formamido)-N1-(5'-phosphoribosyl)acetamidine => Aminoimidazole ribotide. ATP + 2-(Formamido)-N1-(5'-phosphoribosyl)acetamidine <=> ADP + Orthophosphate + Aminoimidazole ribotide (R04208, EC 6.3.3.1). Catalysed by phosphoribosylformylglycinamidine cyclo-ligase: purM (ECRM13514_3323).
(6) Aminoimidazole ribotide => 5-Carboxyamino-1-(5-phospho-D-ribosyl)imidazole. ATP + Aminoimidazole ribotide + HCO3- <=> ADP + Orthophosphate + 5-Carboxyamino-1-(5-phospho-D-ribosyl)imidazole (R07404, EC 6.3.4.18). Catalysed by 5-(carboxyamino)imidazole ribonucleotide synthase: purK (ECRM13514_0315).
(7) 5-Carboxyamino-1-(5-phospho-D-ribosyl)imidazole <=> 1-(5-Phospho-D-ribosyl)-5-amino-4-imidazolecarboxylate (R07405, EC 5.4.99.18). Catalysed by 5-(carboxyamino)imidazole ribonucleotide mutase: purE (ECRM13514_0314).
(8) 1-(5-Phospho-D-ribosyl)-5-amino-4-imidazolecarboxylate <=> 1-(5'-Phosphoribosyl)-5-amino-4-(N-succinocarboxamide)-imidazole. ATP + 1-(5-Phospho-D-ribosyl)-5-amino-4-imidazolecarboxylate + L-Aspartate <=> ADP + Orthophosphate + 1-(5'-Phosphoribosyl)-5-amino-4-(N-succinocarboxamide)-imidazole (R04591, EC 6.3.2.6). Catalysed by phosphoribosylaminoimidazole-succinocarboxamide synthase: purC (ECRM13514_3297).
(9) 1-(5'-Phosphoribosyl)-5-amino-4-(N-succinocarboxamide)-imidazole <=> 1-(5'-Phosphoribosyl)-5-amino-4-imidazolecarboxamide. 1-(5'-Phosphoribosyl)-5-amino-4-(N-succinocarboxamide)-imidazole <=> Fumarate + 1-(5'-Phosphoribosyl)-5-amino-4-imidazolecarboxamide (R04559, EC 4.3.2.2). Catalysed by adenylosuccinate lyase: purB (ECRM13514_1505).
(10) 1-(5'-Phosphoribosyl)-5-amino-4-imidazolecarboxamide => 1-(5'-Phosphoribosyl)-5-formamido-4-imidazolecarboxamide. 10-Formyltetrahydrofolate + 1-(5'-Phosphoribosyl)-5-amino-4-imidazolecarboxamide <=> Tetrahydrofolate + 1-(5'-Phosphoribosyl)-5-formamido-4-imidazolecarboxamide (R04560, EC 2.1.2.3). Catalysed by phosphoribosylaminoimidazolecarboxamide formyltransferase / IMP cyclohydrolase: purH (ECRM13514_5128).
(11) 1-(5'-Phosphoribosyl)-5-formamido-4-imidazolecarboxamide <=> IMP. IMP + H2O <=> 1-(5'-Phosphoribosyl)-5-formamido-4-imidazolecarboxamide (R01127, EC 3.5.4.10). Catalysed by phosphoribosylaminoimidazolecarboxamide formyltransferase / IMP cyclohydrolase: purH.

Adenine ribonucleotide degradation, AMP => Urate (module M00958, complete in this genome)
(1) AMP => IMP. Reaction R00181. No gene is listed for this step.
(2) IMP => Inosine. IMP + H2O <=> Inosine + Orthophosphate (R01126, EC 3.1.3.5, 3.1.3.-). Catalysed by 5'-nucleotidase: nagD (ECRM13514_0696); 5'/3'-nucleotidase: surE (ECRM13514_3596); 5'-nucleotidase / UDP-sugar diphosphatase: ushA (ECRM13514_0363); GMP/IMP 5'-nucleotidase: yrfG (ECRM13514_4343).
(3) From the substrate of step 1: AMP => Adenosine. AMP + H2O <=> Adenosine + Orthophosphate (R00183, EC 3.1.3.5). Catalysed by 5'-nucleotidase: nagD; 5'/3'-nucleotidase: surE; 5'-nucleotidase / UDP-sugar diphosphatase: ushA.
(4) Adenosine => Inosine. Adenosine + H2O <=> Inosine + Ammonia (R01560, EC 3.5.4.4). Catalysed by adenosine deaminase: add (ECRM13514_2115); purine-nucleoside/S-methyl-5'-thioadenosine phosphorylase / adenosine deaminase: ECRM13514_3421.
(5) Inosine <=> Hypoxanthine. Inosine + Orthophosphate <=> Hypoxanthine + alpha-D-Ribose 1-phosphate (R01863, EC 2.4.2.1). Catalysed by purine-nucleoside phosphorylase: deoD (ECRM13514_5679); purine-nucleoside/S-methyl-5'-thioadenosine phosphorylase / adenosine deaminase: ECRM13514_3421; purine/pyrimidine-nucleoside phosphorylase: yaiE (ECRM13514_0457).
(6) Hypoxanthine => Xanthine. Hypoxanthine + NAD+ + H2O <=> Xanthine + NADH + H+ (R01768, EC 1.17.1.4). Catalysed by xanthine dehydrogenase molybdenum-binding subunit: ECRM13514_3721; xanthine dehydrogenase YagR molybdenum-binding subunit: yagR (ECRM13514_0264); xanthine dehydrogenase YagS FAD-binding subunit: yagS (ECRM13514_0265); xanthine dehydrogenase FAD-binding subunit: ygeT (ECRM13514_3722); xanthine dehydrogenase iron-sulfur-binding subunit: ECRM13514_3723; xanthine dehydrogenase YagT iron-sulfur-binding subunit: yagT (ECRM13514_0266).
(7) Xanthine => Urate. Xanthine + NAD+ + H2O <=> Urate + NADH + H+ (R02103, EC 1.17.1.4). Catalysed by xanthine dehydrogenase molybdenum-binding subunit: ECRM13514_3721; xanthine dehydrogenase YagR molybdenum-binding subunit: yagR; xanthine dehydrogenase YagS FAD-binding subunit: yagS; xanthine dehydrogenase FAD-binding subunit: ygeT; xanthine dehydrogenase iron-sulfur-binding subunit: ECRM13514_3723; xanthine dehydrogenase YagT iron-sulfur-binding subunit: yagT.

Guanine ribonucleotide biosynthesis, IMP => GDP,GTP (module M00050, complete in this genome)
(1) IMP => Xanthosine 5'-phosphate. IMP + NAD+ + H2O <=> Xanthosine 5'-phosphate + NADH + H+ (R01130, EC 1.1.1.205). Catalysed by IMP dehydrogenase: guaB (ECRM13514_3334).
(2) Xanthosine 5'-phosphate => GMP. ATP + Xanthosine 5'-phosphate + Ammonia <=> AMP + Diphosphate + GMP (R01230, EC 6.3.5.2). Catalysed by GMP synthase (glutamine-hydrolysing): guaA (ECRM13514_3333). Alternatively: ATP + Xanthosine 5'-phosphate + L-Glutamine + H2O <=> AMP + Diphosphate + GMP + L-Glutamate (R01231, EC 6.3.5.2). Catalysed by GMP synthase (glutamine-hydrolysing): guaA.
(3) GMP <=> GDP. ATP + GMP <=> ADP + GDP (R00332, EC 2.7.4.8). Catalysed by guanylate kinase: gmk (ECRM13514_4657).
(4) GDP <=> GTP. ATP + GDP <=> ADP + GTP (R00330, EC 2.7.4.6). Catalysed by nucleoside-diphosphate kinase: ndk (ECRM13514_3348).

Adenine ribonucleotide biosynthesis, IMP => ADP,ATP (module M00049, complete in this genome)
(1) IMP => N6-(1,2-Dicarboxyethyl)-AMP. GTP + IMP + L-Aspartate <=> GDP + Orthophosphate + N6-(1,2-Dicarboxyethyl)-AMP (R01135, EC 6.3.4.4). Catalysed by adenylosuccinate synthase: purA (ECRM13514_5441).
(2) N6-(1,2-Dicarboxyethyl)-AMP => AMP. N6-(1,2-Dicarboxyethyl)-AMP <=> Fumarate + AMP (R01083, EC 4.3.2.2). Catalysed by adenylosuccinate lyase: purB.
(3) AMP <=> ADP. ATP + AMP <=> 2 ADP (R00127, EC 2.7.4.3). Catalysed by adenylate kinase: adk (ECRM13514_0369).
(4) ADP <=> ATP. ATP + NDP <=> ADP + Nucleoside triphosphate (R00331, EC 2.7.4.6). Catalysed by nucleoside-diphosphate kinase: ndk.

Deoxyribonucleotide biosynthesis, ADP/GDP/CDP/UDP => dATP/dGTP/dCTP/dUTP (module M00053, complete in this genome)
(1) ADP => dADP. dADP + Thioredoxin disulfide + H2O <=> Thioredoxin + ADP (R02017, EC 1.17.4.1). Catalysed by ribonucleoside-diphosphate reductase alpha chain: nrdA (ECRM13514_2988), nrdE (ECRM13514_3515); ribonucleoside-diphosphate reductase beta chain: nrdB (ECRM13514_2989), nrdF (ECRM13514_3516).
(2) dADP <=> dATP. ATP + dADP <=> ADP + dATP (R01137, EC 2.7.4.6). Catalysed by nucleoside-diphosphate kinase: ndk.
(3) New starting compound: GDP => dGDP. dGDP + Thioredoxin disulfide + H2O <=> GDP + Thioredoxin (R02019, EC 1.17.4.1). Catalysed by ribonucleoside-diphosphate reductase alpha chain: nrdA, nrdE; ribonucleoside-diphosphate reductase beta chain: nrdB, nrdF.
(4) dGDP <=> dGTP. ATP + dGDP <=> ADP + dGTP (R01857, EC 2.7.4.6). Catalysed by nucleoside-diphosphate kinase: ndk.
(5) New starting compound: CDP => dCDP. dCDP + Thioredoxin disulfide + H2O <=> Thioredoxin + CDP (R02024, EC 1.17.4.1). Catalysed by ribonucleoside-diphosphate reductase alpha chain: nrdA, nrdE; ribonucleoside-diphosphate reductase beta chain: nrdB, nrdF.
(6) dCDP => dCTP. ATP + dCDP <=> ADP + dCTP (R02326, EC 2.7.4.6). Catalysed by nucleoside-diphosphate kinase: ndk.
(7) New starting compound: UDP => dUDP. dUDP + Thioredoxin disulfide + H2O <=> Thioredoxin + UDP (R02018, EC 1.17.4.1). Catalysed by ribonucleoside-diphosphate reductase alpha chain: nrdA, nrdE; ribonucleoside-diphosphate reductase beta chain: nrdB, nrdF.
(8) dUDP => dUTP. ATP + dUDP <=> ADP + dUTP (R02331, EC 2.7.4.6). Catalysed by nucleoside-diphosphate kinase: ndk.

Guanine ribonucleotide degradation, GMP => Urate (module M00959, complete in this genome)
(1) GMP => Guanosine. GMP + H2O <=> Guanosine + Orthophosphate (R01227, EC 3.1.3.5, 3.1.3.-). Catalysed by 5'-nucleotidase: nagD; 5'/3'-nucleotidase: surE; 5'-nucleotidase / UDP-sugar diphosphatase: ushA; GMP/IMP 5'-nucleotidase: yrfG.
(2) Guanosine <=> Guanine. Guanosine + Orthophosphate <=> Guanine + alpha-D-Ribose 1-phosphate (R02147, EC 2.4.2.1). Catalysed by purine-nucleoside phosphorylase: deoD; purine-nucleoside/S-methyl-5'-thioadenosine phosphorylase / adenosine deaminase: ECRM13514_3421; purine/pyrimidine-nucleoside phosphorylase: yaiE.
(3) Guanine => Xanthine. Guanine + H2O <=> Xanthine + Ammonia (R01676, EC 3.5.4.3). Catalysed by guanine deaminase: ygfP (ECRM13514_3738).
(4) Xanthine => Urate. Reaction R02103 (ECRM13514_3721, yagR, yagS, ygeT, ECRM13514_3723, yagT), as in step 7 of module M00958.

Further reactions
- 5-Hydroxyisourate => 5-Hydroxy-2-oxo-4-ureido-2,5-dihydro-1H-imidazole-5-carboxylate. 5-Hydroxyisourate + H2O <=> 5-Hydroxy-2-oxo-4-ureido-2,5-dihydro-1H-imidazole-5-carboxylate (R06601, EC 3.5.2.17). Catalysed by 5-hydroxyisourate hydrolase: ECRM13514_2525.
- (S)-Allantoin <=> Allantoate. (S)-Allantoin + H2O <=> Allantoate (R02425, EC 3.5.2.5). Catalysed by allantoinase: ECRM13514_0325.
- D-Ribose 5-phosphate => 5-Phospho-alpha-D-ribose 1-diphosphate. ATP + D-Ribose 5-phosphate <=> AMP + 5-Phospho-alpha-D-ribose 1-diphosphate (R01049, EC 2.7.6.1). Catalysed by ribose-phosphate pyrophosphokinase: prsA (ECRM13514_1574).
- 1-(5'-Phosphoribosyl)-5-amino-4-imidazolecarboxamide <=> 5-Amino-4-imidazolecarboxyamide. 1-(5'-Phosphoribosyl)-5-amino-4-imidazolecarboxamide + Diphosphate <=> 5-Amino-4-imidazolecarboxyamide + 5-Phospho-alpha-D-ribose 1-diphosphate (R04378, EC 2.4.2.7). Catalysed by adenine phosphoribosyltransferase: apt (ECRM13514_0374).
- AMP => Adenine. AMP + H2O <=> Adenine + D-Ribose 5-phosphate (R00182, EC 3.2.2.4). Catalysed by AMP nucleosidase: amn (ECRM13514_2613); pyrimidine/purine-5'-nucleotide nucleosidase: ygdH (ECRM13514_3657).
- Adenine => Hypoxanthine. Adenine + H2O <=> Hypoxanthine + Ammonia (R01244, EC 3.5.4.2). Catalysed by adenine deaminase: yicP (ECRM13514_4732).
- Hypoxanthine => IMP. IMP + Diphosphate <=> Hypoxanthine + 5-Phospho-alpha-D-ribose 1-diphosphate (R01132, EC 2.4.2.8). Catalysed by hypoxanthine phosphoribosyltransferase: hpt (ECRM13514_0128).
- Adenine <=> Deoxyadenosine. Deoxyadenosine + Orthophosphate <=> Adenine + 2-Deoxy-D-ribose 1-phosphate (R02557, EC 2.4.2.1). Catalysed by purine-nucleoside phosphorylase: deoD.
- dAMP <=> dADP. ATP + dAMP <=> ADP + dADP (R01547, EC 2.7.4.3). Catalysed by adenylate kinase: adk.
- dAMP <=> Deoxyadenosine. dAMP + H2O <=> Deoxyadenosine + Orthophosphate (R02088, EC 3.1.3.5, 3.1.3.89). Catalysed by 5'-nucleotidase: nagD; 5'/3'-nucleotidase: surE; 5'-nucleotidase: ECRM13514_5192; 5'-deoxynucleotidase: yfbR (ECRM13514_3047); 5'-nucleotidase / UDP-sugar diphosphatase: ushA.
- Deoxyadenosine => Deoxyinosine. Deoxyadenosine + H2O <=> Deoxyinosine + Ammonia (R02556, EC 3.5.4.4). Catalysed by adenosine deaminase: add.
- Deoxyinosine <=> Hypoxanthine. Deoxyinosine + Orthophosphate <=> Hypoxanthine + 2-Deoxy-D-ribose 1-phosphate (R02748, EC 2.4.2.1). Catalysed by purine-nucleoside phosphorylase: deoD.
- AMP <=> Adenine. AMP + Diphosphate <=> Adenine + 5-Phospho-alpha-D-ribose 1-diphosphate (R00190, EC 2.4.2.7). Catalysed by adenine phosphoribosyltransferase: apt.
- Inosine <=> IMP. ATP + Inosine <=> ADP + IMP (R01131, EC 2.7.1.73). Catalysed by inosine kinase: gsk (ECRM13514_0366).
- Adenosine <=> Adenine. Adenosine + Orthophosphate <=> Adenine + alpha-D-Ribose 1-phosphate (R01561, EC 2.4.2.1). Catalysed by purine-nucleoside phosphorylase: deoD; purine-nucleoside/S-methyl-5'-thioadenosine phosphorylase / adenosine deaminase: ECRM13514_3421; purine/pyrimidine-nucleoside phosphorylase: yaiE.
- Xanthine => Xanthosine 5'-phosphate. Xanthosine 5'-phosphate + Diphosphate <=> Xanthine + 5-Phospho-alpha-D-ribose 1-diphosphate (R02142, EC 2.4.2.22, 2.4.2.8). Catalysed by hypoxanthine phosphoribosyltransferase: hpt; xanthine phosphoribosyltransferase: gpt (ECRM13514_0249).
- Xanthosine 5'-phosphate => Xanthosine. Xanthosine 5'-phosphate + H2O <=> Xanthosine + Orthophosphate (R02719, EC 3.1.3.5). Catalysed by 5'-nucleotidase: nagD; 5'/3'-nucleotidase: surE; 5'-nucleotidase / UDP-sugar diphosphatase: ushA.
- Xanthosine <=> Xanthine. Xanthosine + Orthophosphate <=> Xanthine + alpha-D-Ribose 1-phosphate (R02297, EC 2.4.2.1). Catalysed by purine-nucleoside phosphorylase: deoD; purine/pyrimidine-nucleoside phosphorylase: yaiE.
- Allantoate => (S)-Ureidoglycine. Allantoate + H2O <=> (S)-Ureidoglycine + Ammonia + CO2 (R02423, EC 3.5.3.9). Catalysed by allantoate deiminase: ylbB (ECRM13514_0320).
- (S)-Ureidoglycine => (S)-Ureidoglycolate. (S)-Ureidoglycine + H2O <=> (S)-Ureidoglycolate + Ammonia (R05554, EC 3.5.3.26). Catalysed by (S)-ureidoglycine aminohydrolase: ylbA (ECRM13514_0321).
- (S)-Ureidoglycolate <=> Urea + Glyoxylate. (S)-Ureidoglycolate <=> Glyoxylate + Urea (R00776, EC 4.3.2.3). Catalysed by ureidoglycolate lyase: ybbT (ECRM13514_0331).
- Urea => HCO3- + Ammonia. Urea + 2 H2O <=> HCO3- + 2 Ammonia (R13420, EC 3.5.1.5). Catalysed by urease subunit alpha: ureC (ECRM13514_1223), ureC_2 (ECRM13514_4013); urease subunit beta: ureB (ECRM13514_1222), ureB_2 (ECRM13514_4012); urease subunit gamma: ureA (ECRM13514_1221), ureA_2 (ECRM13514_4011).
- (S)-Ureidoglycolate => Oxalureate. (S)-Ureidoglycolate + NAD+ <=> Oxalureate + NADH + H+ (R02935, EC 1.1.1.350). Catalysed by ureidoglycolate dehydrogenase (NAD+): ylbC (ECRM13514_0319).
- Oxalureate => Oxamate + Carbamoyl phosphate. Carbamoyl phosphate + Oxamate <=> Orthophosphate + Oxalureate (R02937, EC 2.1.3.5). Catalysed by oxamate carbamoyltransferase subunit AllG: ylbE (ECRM13514_0318); oxamate carbamoyltransferase subunit AllH: ylbF (ECRM13514_0317).
- Carbamoyl phosphate => HCO3- + Ammonia. ATP + Ammonia + HCO3- <=> ADP + Carbamoyl phosphate + H2O (R00150, EC 2.7.2.2). Catalysed by carbamate kinase: arcC (ECRM13514_0316), yahI (ECRM13514_0527), yqeA (ECRM13514_3729).
- (S)-Ureidoglycolate => Oxalureate. (S)-Ureidoglycolate + NADP+ <=> Oxalureate + NADPH + H+ (R02936, EC 1.1.1.154). Catalysed by ureidoglycolate dehydrogenase (NAD+): ylbC.
- P1,P4-Bis(5'-adenosyl)tetraphosphate => ADP. P1,P4-Bis(5'-adenosyl)tetraphosphate + H2O <=> 2 ADP (R00125, EC 3.6.1.41). Catalysed by bis(5'-nucleosyl)-tetraphosphatase (symmetrical): apaH (ECRM13514_0052).
- ATP => AMP. ATP + H2O <=> AMP + Diphosphate (R00087, EC 3.6.1.9). Catalysed by nucleoside triphosphate diphosphatase: mazG (ECRM13514_3640).
- ATP => 3',5'-Cyclic AMP. ATP <=> 3',5'-Cyclic AMP + Diphosphate (R00089, EC 4.6.1.1). Catalysed by adenylate cyclase, class 1: cyaA (ECRM13514_4869).
- 3',5'-Cyclic AMP => AMP. 3',5'-Cyclic AMP + H2O <=> AMP (R00191, EC 3.1.4.53). Catalysed by 3',5'-cyclic-AMP phosphodiesterase: icc (ECRM13514_3933).
- ATP => dATP. ATP + Formate <=> dATP + CO2 + H2O (R11634, EC 1.1.98.6). Catalysed by ribonucleoside-triphosphate reductase (formate): nrdD (ECRM13514_5502).
- GMP => IMP. IMP + Ammonia + NADP+ <=> GMP + NADPH + H+ (R01134, EC 1.7.1.7). Catalysed by GMP reductase: guaC (ECRM13514_0107).
- GMP <=> Guanosine. ATP + Guanosine <=> ADP + GMP (R01228, EC 2.7.1.73). Catalysed by inosine kinase: gsk.
- Guanine => GMP. GMP + Diphosphate <=> Guanine + 5-Phospho-alpha-D-ribose 1-diphosphate (R01229, EC 2.4.2.22, 2.4.2.8). Catalysed by hypoxanthine phosphoribosyltransferase: hpt; xanthine phosphoribosyltransferase: gpt.
- dGTP => dGMP. dGTP + H2O <=> dGMP + Diphosphate (R01855, EC 3.6.1.-). Catalysed by XTP/dITP diphosphohydrolase: yggV (ECRM13514_3838).
- dGMP <=> Deoxyguanosine. dGMP + H2O <=> Deoxyguanosine + Orthophosphate (R01968, EC 3.1.3.5, 3.1.3.89). Catalysed by 5'-nucleotidase: nagD; 5'/3'-nucleotidase: surE; 5'-nucleotidase: ECRM13514_5192; 5'-deoxynucleotidase: yfbR; 5'-nucleotidase / UDP-sugar diphosphatase: ushA.
- dGMP <=> dGDP. ATP + dGMP <=> ADP + dGDP (R02090, EC 2.7.4.8). Catalysed by guanylate kinase: gmk.
- N6-Succino-2-amino-2'-deoxyadenylate => dZMP. N6-Succino-2-amino-2'-deoxyadenylate <=> dZMP + Fumarate (R12851, EC 4.3.2.2). Catalysed by adenylosuccinate lyase: purB.
- dZMP => dZDP. dZMP + ATP <=> dZDP + ADP (R12852, EC 2.7.4.8). Catalysed by guanylate kinase: gmk.
- dZDP => dZTP. dZDP + ATP <=> dZTP + ADP (R12853, EC 2.7.4.6). Catalysed by nucleoside-diphosphate kinase: ndk.
- Deoxyguanosine <=> Guanine. Deoxyguanosine + Orthophosphate <=> Guanine + 2-Deoxy-D-ribose 1-phosphate (R01969, EC 2.4.2.1). Catalysed by purine-nucleoside phosphorylase: deoD.
- dGTP => Deoxyguanosine. dGTP + H2O <=> Deoxyguanosine + Triphosphate (R01856, EC 3.1.5.1). Catalysed by dGTPase: dgt (ECRM13514_0167).
- GTP => GMP. GTP + H2O <=> GMP + Diphosphate (R00426, EC 3.6.1.9). Catalysed by nucleoside triphosphate diphosphatase: mazG.
- GTP => Guanosine 3'-diphosphate 5'-triphosphate. ATP + GTP <=> AMP + Guanosine 3'-diphosphate 5'-triphosphate (R00429, EC 2.7.6.5). Catalysed by GTP pyrophosphokinase: relA (ECRM13514_3643); GTP diphosphokinase / guanosine-3',5'-bis(diphosphate) 3'-diphosphatase: spoT (ECRM13514_4659).
- Guanosine 3'-diphosphate 5'-triphosphate <=> Guanosine 3',5'-bis(diphosphate). Guanosine 3'-diphosphate 5'-triphosphate + H2O <=> Guanosine 3',5'-bis(diphosphate) + Orthophosphate (R03409, EC 3.6.1.11, 3.6.1.40). Catalysed by exopolyphosphatase / guanosine-5'-triphosphate,3'-diphosphate pyrophosphatase: ppx (ECRM13514_3326), gppA (ECRM13514_4838).
- Guanosine 3',5'-bis(diphosphate) <=> GDP. Guanosine 3',5'-bis(diphosphate) + H2O <=> GDP + Diphosphate (R00336, EC 3.1.7.2). Catalysed by GTP diphosphokinase / guanosine-3',5'-bis(diphosphate) 3'-diphosphatase: spoT.
- GTP => 3',5'-Cyclic GMP. GTP <=> 3',5'-Cyclic GMP + Diphosphate (R00434, EC 4.6.1.1). Catalysed by adenylate cyclase, class 1: cyaA.
- GTP => dGTP. GTP + Formate <=> dGTP + CO2 + H2O (R11633, EC 1.1.98.6). Catalysed by ribonucleoside-triphosphate reductase (formate): nrdD.
- ITP => IDP. ITP + H2O <=> IDP + Orthophosphate (R00719, EC 3.6.1.73). Catalysed by inosine/xanthosine triphosphatase: yjjX (ECRM13514_5694).
- IDP <=> ITP. ATP + IDP <=> ADP + ITP (R00722, EC 2.7.4.6). Catalysed by nucleoside-diphosphate kinase: ndk.
- ITP => IMP. ITP + H2O <=> IMP + Diphosphate (R00720, EC 3.6.1.66). Catalysed by XTP/dITP diphosphohydrolase: yggV; nucleoside triphosphate diphosphatase: mazG.
- ADP-ribose => D-Ribose 5-phosphate. ADP-ribose + H2O <=> AMP + D-Ribose 5-phosphate (R01054, EC 3.6.1.13, 3.6.1.-). Catalysed by ADP-ribose diphosphatase: nudF (ECRM13514_3935); ADP compounds hydrolase: nudE (ECRM13514_4341).
- alpha-D-Ribose 1-phosphate <=> D-Ribose 5-phosphate (R01057, EC 5.4.2.2, 5.4.2.7). Catalysed by phosphoglucomutase: pgm (ECRM13514_0711); phosphopentomutase: ECRM13514_4324, deoB (ECRM13514_5678).
- XTP => Xanthosine 5'-phosphate. XTP + H2O <=> Xanthosine 5'-phosphate + Diphosphate (R02720, EC 3.6.1.66). Catalysed by XTP/dITP diphosphohydrolase: yggV.
- dIDP <=> dITP. ATP + dIDP <=> ADP + dITP (R03530, EC 2.7.4.6). Catalysed by nucleoside-diphosphate kinase: ndk.
- dITP => 2'-Deoxyinosine 5'-phosphate. dITP + H2O <=> 2'-Deoxyinosine 5'-phosphate + Diphosphate (R03531, EC 3.6.1.66). Catalysed by XTP/dITP diphosphohydrolase: yggV.
- 2',3'-Cyclic AMP => 3'-AMP. 2',3'-Cyclic AMP + H2O <=> 3'-AMP (R03537, EC 3.1.4.16). Catalysed by 2',3'-cyclic-nucleotide 2'-phosphodiesterase / 3'-nucleotidase: cpdB (ECRM13514_5477).
- 3'-AMP => Adenosine. 3'-AMP + H2O <=> Adenosine + Orthophosphate (R01562, EC 3.1.3.6). Catalysed by 2',3'-cyclic-nucleotide 2'-phosphodiesterase / 3'-nucleotidase: cpdB; 5'/3'-nucleotidase: surE.
- 2',3'-Cyclic GMP => Guanosine 3'-phosphate. 2',3'-Cyclic GMP + H2O <=> Guanosine 3'-phosphate (R05135, EC 3.1.4.16). Catalysed by 2',3'-cyclic-nucleotide 2'-phosphodiesterase / 3'-nucleotidase: cpdB.
- Guanosine 3'-phosphate => Guanosine. Guanosine 3'-phosphate + H2O <=> Guanosine + Orthophosphate (R02148, EC 3.1.3.6). Catalysed by 2',3'-cyclic-nucleotide 2'-phosphodiesterase / 3'-nucleotidase: cpdB; 5'/3'-nucleotidase: surE.
- Sulfate => Adenylyl sulfate. ATP + Sulfate <=> Diphosphate + Adenylyl sulfate (R00529, EC 2.7.7.4). Catalysed by sulfate adenylyltransferase subunit 1: cysN (ECRM13514_3604); sulfate adenylyltransferase subunit 2: cysD (ECRM13514_3605).
- Adenylyl sulfate => 3'-Phosphoadenylyl sulfate. ATP + Adenylyl sulfate <=> ADP + 3'-Phosphoadenylyl sulfate (R00509, EC 2.7.1.25). Catalysed by adenylylsulfate kinase: cysC (ECRM13514_3603).

Modules complete in this genome
- De novo purine biosynthesis, PRPP + glutamine => IMP (M00048)
- Adenine ribonucleotide biosynthesis, IMP => ADP,ATP (M00049)
- Guanine ribonucleotide biosynthesis, IMP => GDP,GTP (M00050)
- Deoxyribonucleotide biosynthesis, ADP/GDP/CDP/UDP => dATP/dGTP/dCTP/dUTP (M00053)
- PRPP biosynthesis, ribose-5P => PRPP (M00005)
- Guanine ribonucleotide degradation, GMP => Urate (M00959)
- Adenine ribonucleotide degradation, AMP => Urate (M00958)
